Sulfur metabolism in Acidaminococcus sp. D21
Subsystem of AGORA 1.03 Acidaminococcus sp. D21, a genome-scale metabolic model of Acidaminococcus sp. D21. It holds 3 reactions and 1 gene.

- AMP + FAD + 2 H+ + Sulfite ⇌ 5-adenylyl sulfate(2-) + FADH2 in the cytosol. AMP,sulfite:(FAD) oxidoreductase, no gene assigned.
- 5 H+ + 3 NADPH + Sulfite → 3 H2O + Hydrogen sulfide + 3 NADP+ in the cytosol. sulfite reductase (NADPH2), no gene assigned.
- H+ + NADPH + Oxidized thioredoxin ⇌ NADP+ + Reduced thioredoxin in the cytosol. Thioredoxin reductase (EC 1.8.1.9), encoded by 563191.3.peg.868.